One subsystem of AGORA2 Acinetobacter calcoaceticus subsp anitratus XM1570, a genome-scale metabolic model of Acinetobacter calcoaceticus subsp anitratus XM1570, version 2.01: 5 reactions and 6 genes.

1. Dimethylallyltranstransferase, EC 2.5.1.1
   Dimethylallyl diphosphate + Isopentenyl diphosphate => Geranyl diphosphate + Diphosphate  (cytosol)
   Genes: WP_000697979.1 and unknown gene and B855_RS16605 and unknown gene

2. Geranyltranstransferase, EC 2.5.1.10
   Geranyl diphosphate + Isopentenyl diphosphate => Farnesyl diphosphate + Diphosphate  (cytosol)
   Genes: (WP_000697979.1 and B855_RS16605 and unknown genes or B855_RS16605

3. Farnesyltranstransferase (Trans, Trans, Cis-Geranylgeranyl Diphosphate-Generating), EC 2.5.1.-
   Farnesyl diphosphate + Isopentenyl diphosphate => Diphosphate + trans,trans,cis-Geranylgeranyl diphosphate  (cytosol)
   Genes: B855_RS04970

4. Squalene epoxidase (nad[c])
   H+ + NADH + O2 + squalene => (S)-2,3-epoxysqualene + H2O + NAD+  (cytosol)
   Genes: WP_000208083.1

5. (S)-2,3-epoxysqualene synthase, EC 5.4.99.7
   lanosterol => (S)-2,3-epoxysqualene  (cytosol)
   Genes: WP_025468392.1 or B855_RS05635

Subsystem: Cholesterol metabolism